One subsystem of Path2Models BMID000000141259, a genome-scale metabolic model of Alicycliphilus denitrificans (strain DSM 14773 / CIP 107495 / K601): 15 reactions and 10 genes.
The model assigns no subsystems; reactions are grouped by the KEGG pathway of their KEGG reaction, so a group may be only a fragment of its pathway. Arrows are two-way because the pipeline did not curate directions.

1. Pyridoxamine-5'-phosphate:oxygen oxidoreductase (deaminating), EC 1.4.3.5
   H2O + pyridoxamine 5'-phosphate(1-) + dioxygen <-> NH4(+) + pyridoxal 5'-phosphate + hydrogen peroxide  (intracellular)
   Genes: Alide2_3227 or MetaCyc_GHU6_3263_MONOMER

2. Pyridoxamine:oxygen oxidoreductase (deaminating), EC 1.4.3.5
   H2O + dioxygen + pyridoxaminium(1+) <-> NH4(+) + hydrogen peroxide + pyridoxal  (intracellular)
   Genes: Alide2_3227

3. Pyridoxine:oxygen oxidoreductase (deaminating), EC 1.1.3.12, 1.4.3.5
   dioxygen + pyridoxine <-> hydrogen peroxide + pyridoxal  (intracellular)
   Genes: Alide2_3227

4. Pyridoxine:NADP+ 4-oxidoreductase, EC 1.1.1.65
   H(+) + pyridoxal + NADPH <-> pyridoxine + NADP(+)  (intracellular)
   Genes: Alide2_3227

5. ATP:pyridoxine 5'-phosphotransferase, EC 2.7.1.-, 2.7.1.35
   H(+) + pyridoxine 5'-phosphate(2-) + ADP <-> ATP + pyridoxine  (intracellular)

6. ATP:pyridoxal 5'-phosphotransferase, EC 2.7.1.35
   H(+) + pyridoxal 5'-phosphate + ADP <-> ATP + pyridoxal  (intracellular)

7. Pyridoxine 5-phosphate:oxygen oxidoreductase, EC 1.4.3.5
   dioxygen + pyridoxine 5'-phosphate(2-) <-> pyridoxal 5'-phosphate + hydrogen peroxide  (intracellular)
   Genes: Alide2_3227 or MetaCyc_GHU6_3263_MONOMER

8. pyridoxine 5'-phosphate synthase, EC 2.6.99.2
   H(+) + 2 H2O + pyridoxine 5'-phosphate(2-) + phosphate <-> 3-ammonio-2-oxopropyl phosphate(1-) + 1-deoxy-D-xylulose 5-phosphate(2-)  (intracellular)
   Genes: Alide2_1277 or MetaCyc_GHU6_1289_MONOMER

9. R07406, EC 1.1.1.262
   2 H(+) + (2S)-2-amino-3-oxo-4-(phosphonatooxy)butanoate <-> 3-ammonio-2-oxopropyl phosphate(1-) + CO(2)  (intracellular)

10. ATP:pyridoxal 5'-phosphotransferase, EC 2.7.1.35
   H(+) + pyridoxamine 5'-phosphate(1-) + ADP <-> ATP + pyridoxaminium(1+)  (intracellular)

11. O-Phospho-4-hydroxy-L-threonine phospho-lyase (adding water), EC 4.2.3.1
   H2O + 4-(phosphonooxy)-L-threonine <-> 4-hydroxy-L-threonine + phosphate  (intracellular)
   Genes: Alide2_1178

12. NAD-dependent threonine 4-phosphate dehydrogenase, EC 1.1.1.262
   2 H(+) + NADH(2-) + (2S)-2-amino-3-oxo-4-(phosphonatooxy)butanoate <-> 4-(phosphonooxy)-L-threonine + NAD(+)  (intracellular)
   Genes: Alide2_0857 or MetaCyc_GHU6_861_MONOMER

13. 4-phospho-D-erythronate:NAD+ 2-oxidoreductase, EC 1.1.1.290
   H(+) + NADH(2-) + (R)-3-hydroxy-2-oxo-4-(phosphonatoooxy)butanoate <-> 4-O-phosphonato-D-erythronate(3-) + NAD(+)  (intracellular)

14. D-erythrose 4-phosphate:NAD+ oxidoreductase, EC 1.2.1.72
   H2O + D-erythrose 4-phosphate(2-) + NAD(+) <-> 2 H(+) + NADH(2-) + 4-O-phosphonato-D-erythronate(3-)  (intracellular)
   Genes: MetaCyc_GHU6_4573_MONOMER

15. O-Phospho-4-hydroxy-L-threonine:2-oxoglutarate aminotransferase, EC 2.6.1.52
   2-oxoglutarate + 4-(phosphonooxy)-L-threonine <-> (R)-3-hydroxy-2-oxo-4-(phosphonatoooxy)butanoate + L-glutamate  (intracellular)
   Genes: Alide2_1980 or MetaCyc_GHU6_2004_MONOMER

Genes: Alide2_3227, MetaCyc_GHU6_3263_MONOMER, Alide2_1178, Alide2_0857, MetaCyc_GHU6_861_MONOMER, Alide2_1980, MetaCyc_GHU6_2004_MONOMER, Alide2_1277, MetaCyc_GHU6_1289_MONOMER, MetaCyc_GHU6_4573_MONOMER

Subsystem: Vitamin B6 metabolism